Pathway: Metabolic pathways - Acuticoccus sp. I52.16.1 (part 7 of 9)
KEGG pathway acut01100
Organism: Acuticoccus sp. I52.16.1 (Prokaryotes > Bacteria > Alphaproteobacteria > Acuticoccus)
Genes are placed on KEGG's reference pathway by orthology. The organism may not use every step.

Further reactions
alpha-D-Ribose 1-methylphosphonate 5-phosphate <=> alpha-D-Ribose 1,2-cyclic phosphate 5-phosphate. alpha-D-Ribose 1-methylphosphonate 5-phosphate + S-Adenosyl-L-methionine + Reduced acceptor <=> alpha-D-Ribose 1,2-cyclic phosphate 5-phosphate + Methane + L-Methionine + 5'-Deoxyadenosine + Acceptor (R10204, EC 4.7.1.1). Catalysed by alpha-D-ribose 1-methylphosphonate 5-phosphate C-P lyase: MRB58_06665.
alpha-D-Ribose 1,2-cyclic phosphate 5-phosphate <=> D-Ribose 1,5-bisphosphate. alpha-D-Ribose 1,2-cyclic phosphate 5-phosphate + H2O <=> D-Ribose 1,5-bisphosphate (R10205, EC 3.1.4.55). Catalysed by phosphoribosyl 1,2-cyclic phosphate phosphodiesterase: MRB58_22655.
Pyruvate <=> (R)-Lactate. (R)-Lactate + 2 Ferricytochrome c <=> Pyruvate + 2 Ferrocytochrome c + 2 H+ (R00197, EC 1.1.2.4). Catalysed by D-lactate dehydrogenase (cytochrome): MRB58_04050, MRB58_19815.
Acetyl phosphate <=> Acetate. Acetyl phosphate + H2O <=> Acetate + Orthophosphate (R00317, EC 3.6.1.7). Catalysed by acylphosphatase: MRB58_17730.
Pyruvate <=> Acetyl-CoA. Pyruvate + CoA + NAD+ <=> Acetyl-CoA + CO2 + NADH + H+ (R00209, EC 1.2.1.104). Catalysed by pyruvate dehydrogenase E1 component subunit alpha: pdhA (MRB58_22725); pyruvate dehydrogenase E1 component subunit beta: MRB58_22720; pyruvate dehydrogenase E1 component: MRB58_15340; dihydrolipoyl dehydrogenase: lpdA, MRB58_07670; pyruvate dehydrogenase E2 component (dihydrolipoyllysine-residue acetyltransferase): MRB58_17720.
Pyruvate <=> L-Cysteine. L-Cysteine + H2O <=> Hydrogen sulfide + Pyruvate + Ammonia (R00782, EC 4.4.1.13). Catalysed by cysteine-S-conjugate beta-lyase: metC.
L-Cystine <=> Thiocysteine. L-Cystine + H2O <=> Pyruvate + Ammonia + Thiocysteine (R02408, EC 4.4.1.13). Catalysed by cysteine-S-conjugate beta-lyase: metC.
L-Cysteate <=> 3-Sulfopyruvate. L-Cysteate + 2-Oxoglutarate <=> 3-Sulfopyruvate + L-Glutamate (R02433, EC 2.6.1.1). Catalysed by aspartate aminotransferase: MRB58_10205.
L-Cysteate <=> Pyruvate. L-Cysteate + H2O <=> Pyruvate + HSO3- + Ammonia (R07634, EC 4.4.1.25). Catalysed by L-cysteate sulfo-lyase: MRB58_24525.
Pyruvate <=> D-Alanine. D-Alanine + 2-Oxoglutarate <=> Pyruvate + D-Glutamate (R01148, EC 2.6.1.21). Catalysed by D-alanine transaminase: MRB58_22680.
D-Alanine <=> D-Alanyl-D-alanine. ATP + 2 D-Alanine <=> ADP + Orthophosphate + D-Alanyl-D-alanine (R01150, EC 6.3.2.4). Catalysed by D-alanine-D-alanine ligase: MRB58_17455.
Pyruvate <=> D-Alanine. D-Amino acid + Pyruvate <=> 2-Oxo acid + D-Alanine (R01344, EC 2.6.1.21). Catalysed by D-alanine transaminase: MRB58_22680.
Pyruvate <=> Mercaptopyruvate. Mercaptopyruvate + Thioredoxin <=> Hydrogen sulfide + Pyruvate + Thioredoxin disulfide (R03105, EC 2.8.1.2). Catalysed by thiosulfate/3-mercaptopyruvate sulfurtransferase: MRB58_05815.
L-Cysteine <=> D-Cysteine (R00903, EC 5.1.1.10). Catalysed by amino-acid racemase: MRB58_04610, MRB58_22690.
3-Sulfinylpyruvate <=> 3-Sulfino-L-alanine. 3-Sulfino-L-alanine + 2-Oxoglutarate <=> 3-Sulfinylpyruvate + L-Glutamate (R02619, EC 2.6.1.1). Catalysed by aspartate aminotransferase: MRB58_10205.
L-Cysteine + [Enzyme]-cysteine <=> [Enzyme]-S-sulfanylcysteine. [Enzyme]-cysteine + L-Cysteine <=> [Enzyme]-S-sulfanylcysteine + L-Alanine (R07460, EC 2.8.1.7). Catalysed by cysteine desulfurase: MRB58_11220, MRB58_22480.
3-Sulfino-L-alanine <=> Hypotaurine. 3-Sulfino-L-alanine <=> Hypotaurine + CO2 (R02466, EC 4.1.1.15). Catalysed by glutamate decarboxylase: MRB58_11775.
Taurine <=> L-Cysteate. L-Cysteate <=> Taurine + CO2 (R01682, EC 4.1.1.15). Catalysed by glutamate decarboxylase: MRB58_11775.
Taurine <=> Sulfoacetaldehyde. Taurine + Pyruvate <=> Sulfoacetaldehyde + L-Alanine (R05652, EC 2.6.1.77). Catalysed by taurine-pyruvate aminotransferase: MRB58_08210.
Mercaptopyruvate <=> L-Cysteine. L-Cysteine + 2-Oxoglutarate <=> Mercaptopyruvate + Glutamate (R00896, EC 2.6.1.1). Catalysed by aspartate aminotransferase: MRB58_10205.
Phosphoenolpyruvate <=> Pyruvate. Nucleoside triphosphate + Pyruvate <=> NDP + Phosphoenolpyruvate (R02320, EC 2.7.1.40). Catalysed by pyruvate kinase: pyk.
Glycine + Glyoxylate <=> D-erythro-3-Hydroxyaspartate. D-erythro-3-Hydroxyaspartate <=> Glycine + Glyoxylate (R09718, EC 4.1.3.41). Catalysed by 3-hydroxy-D-aspartate aldolase: MRB58_05965.
Glycine <=> N,N-Dimethylglycine. 2 S-Adenosyl-L-methionine + Glycine <=> 2 S-Adenosyl-L-homocysteine + N,N-Dimethylglycine (R10060, EC 2.1.1.156). Catalysed by glycine/sarcosine/dimethylglycine N-methyltransferase: MRB58_00815.
Glyoxylate <=> Glycolate. Glycolate + NAD+ <=> Glyoxylate + NADH + H+ (R00717, EC 1.1.1.26, 1.1.1.29). Catalysed by glyoxylate reductase: MRB58_07115; glycerate dehydrogenase: MRB58_12010, MRB58_16835, MRB58_22005.
2-Oxoglutarate <=> Succinyl-CoA. 2-Oxoglutarate + CoA + NAD+ <=> Succinyl-CoA + CO2 + NADH + H+ (R08549, EC 1.2.1.105). Catalysed by 2-oxoglutarate dehydrogenase E1 component: MRB58_00785, MRB58_16325; dihydrolipoyl dehydrogenase: lpdA, MRB58_07670; 2-oxoglutarate dehydrogenase E2 component (dihydrolipoamide succinyltransferase): odhB.
D-Glutamate <=> D-Glutamine. D-Glutamine + H2O <=> D-Glutamate + Ammonia (R01579, EC 3.5.1.2). Catalysed by phosphoribosylformylglycinamidine synthase subunit PurQ / glutaminase: purQ.
L-Glutamine <=> D-Glutamine (R00579, EC 5.1.1.10). Catalysed by amino-acid racemase: MRB58_04610, MRB58_22690.
(3S)-Citramalyl-CoA <=> Itaconyl-CoA. (3S)-Citramalyl-CoA <=> Itaconyl-CoA + H2O (R02491, EC 4.2.1.56). Catalysed by itaconyl-CoA hydratase: MRB58_13920.
(3S)-Citramalyl-CoA <=> (S)-2-Methylmalate. Succinyl-CoA + (S)-2-Methylmalate <=> Succinate + (3S)-Citramalyl-CoA (R03154, EC 2.8.3.22). Catalysed by itaconate CoA-transferase: MRB58_04215.
Long-chain acyl-[acyl-carrier protein] <=> 5'-Methylthioadenosine. Acyl-[acyl-carrier protein] + S-Adenosyl-L-methionine <=> Acyl-carrier protein + 5'-Methylthioadenosine + N-Acyl-L-homoserine lactone (R08940, EC 2.3.1.184). Catalysed by acyl homoserine lactone synthase: MRB58_08460.
Succinate semialdehyde <=> 2,4-Dihydroxyhept-2-enedioate. Succinate semialdehyde + Pyruvate <=> 2,4-Dihydroxyhept-2-enedioate (R01647, EC 4.1.2.52). Catalysed by 4-hydroxy-2-oxoheptanedioate aldolase: MRB58_16695, MRB58_19830, MRB58_20920.
2-Hydroxy-6-oxoocta-2,4,7-trienoate <=> 3-Vinylcatechol. 3-Vinylcatechol + Oxygen <=> 2-Hydroxy-6-oxoocta-2,4,7-trienoate (R05404, EC 1.13.11.2). Catalysed by catechol 2,3-dioxygenase: MRB58_19880.
2-Methylpropanoyl-CoA <=> 2-Methylprop-2-enoyl-CoA. 2-Methylpropanoyl-CoA + Acceptor <=> 2-Methylprop-2-enoyl-CoA + Reduced acceptor (R02661, EC 1.3.8.1, 1.3.8.7). Catalysed by butyryl-CoA dehydrogenase: MRB58_16525; acyl-CoA dehydrogenase: MRB58_04220, MRB58_12240, MRB58_14235, MRB58_14825, MRB58_15305, MRB58_15775, MRB58_19435.
2-Methylprop-2-enoyl-CoA <=> (S)-3-Hydroxyisobutyryl-CoA. 2-Methylprop-2-enoyl-CoA + H2O <=> (S)-3-Hydroxyisobutyryl-CoA (R04224, EC 4.2.1.17). Catalysed by enoyl-CoA hydratase: MRB58_16470; 3-hydroxyacyl-CoA dehydrogenase / enoyl-CoA hydratase / 3-hydroxybutyryl-CoA epimerase: MRB58_24100.
(S)-3-Hydroxyisobutyrate <=> (S)-Methylmalonate semialdehyde. (S)-3-Hydroxyisobutyrate + NAD+ <=> (S)-Methylmalonate semialdehyde + NADH + H+ (R05066, EC 1.1.1.31). Catalysed by 3-hydroxyisobutyrate dehydrogenase: MRB58_04745, MRB58_16845, mmsB (MRB58_18275).
(S)-Methylmalonate semialdehyde <=> Propanoyl-CoA. (S)-Methylmalonate semialdehyde + CoA + NAD+ <=> Propanoyl-CoA + CO2 + NADH + H+ (R00935, EC 1.2.1.27). Catalysed by malonate-semialdehyde dehydrogenase (acetylating) / methylmalonate-semialdehyde dehydrogenase: MRB58_16680, MRB58_18285.
(S)-Methylmalonate semialdehyde <=> Methylmalonate. (S)-Methylmalonate semialdehyde + NAD+ + H2O <=> Methylmalonate + NADH + H+ (R03869, EC 1.2.1.3). Catalysed by aldehyde dehydrogenase (NAD+): MRB58_12100.
(S)-Methylmalonate semialdehyde <=> L-3-Aminoisobutanoate. L-Alanine + (S)-Methylmalonate semialdehyde <=> Pyruvate + L-3-Aminoisobutanoate (R04187, EC 2.6.1.18). Catalysed by beta-alanine--pyruvate transaminase: MRB58_02350.
2-Methylpropanoyl-CoA <=> [Dihydrolipoyllysine-residue (2-methylpropanoyl)transferase] S-(2-methylpropanoyl)dihydrolipoyllysine. 2-Methylpropanoyl-CoA + Enzyme N6-(dihydrolipoyl)lysine <=> CoA + [Dihydrolipoyllysine-residue (2-methylpropanoyl)transferase] S-(2-methylpropanoyl)dihydrolipoyllysine (R02662, EC 2.3.1.168). Catalysed by 2-oxoisovalerate dehydrogenase E2 component (dihydrolipoyl transacylase): MRB58_15800.
Phosphatidylcholine <=> Phosphatidate. Phosphatidylcholine + H2O <=> Phosphatidate + Choline (R01310, EC 3.1.4.4). Catalysed by phospholipase D1/2: MRB58_13075.
D-Phenylalanine <=> Phenylpyruvate. D-Phenylalanine + H2O + Quinone <=> Phenylpyruvate + Ammonia + Hydroquinone (R01374, EC 1.4.5.1). Catalysed by D-amino-acid dehydrogenase: MRB58_09790, MRB58_14615.
Phenylpyruvate <=> 2-Hydroxyphenylacetate. Phenylpyruvate + Oxygen <=> 2-Hydroxyphenylacetate + CO2 (R01372, EC 1.13.11.27). Catalysed by 4-hydroxyphenylpyruvate dioxygenase: hppD.
D-Phenylalanine <=> Phenylpyruvate. D-Phenylalanine + 2-Oxoglutarate <=> Phenylpyruvate + D-Glutamate (R01582, EC 2.6.1.21). Catalysed by D-alanine transaminase: MRB58_22680.
2-Phenylacetamide <=> Phenylacetic acid. 2-Phenylacetamide + H2O <=> Phenylacetic acid + Ammonia (R02540, EC 3.5.1.4). Catalysed by amidase: MRB58_02970, MRB58_02975, MRB58_18945, MRB58_20400.
4-Hydroxyphenylacetate <=> 3,4-Dihydroxyphenylacetate. 4-Hydroxyphenylacetate + Oxygen + NADH + H+ <=> 3,4-Dihydroxyphenylacetate + NAD+ + H2O (R02698, EC 1.14.14.9). Catalysed by 4-hydroxyphenylacetate 3-monooxygenase: MRB58_18980.
Mandelonitrile <=> Prunasin. Prunasin + H2O <=> Mandelonitrile + D-Glucose (R02558, EC 3.2.1.21). Catalysed by beta-glucosidase: MRB58_12745.
Prunasin <=> Amygdalin. Prunasin + D-Glucose <=> Amygdalin + H2O (R02985, EC 3.2.1.21). Catalysed by beta-glucosidase: MRB58_12745.
Quercetin <=> Isoquercitrin. Isoquercitrin + H2O <=> Quercetin + beta-D-Glucose (R13065, EC 3.2.1.21). Catalysed by beta-glucosidase: MRB58_12745.
Ferulate <=> Feruloyl-CoA. Ferulate + CoA + ATP <=> Feruloyl-CoA + Products of ATP breakdown (R05744, EC 6.2.1.34). Catalysed by trans-feruloyl-CoA synthase: MRB58_01590.
Itaconate <=> Itaconyl-CoA. ATP + Itaconate + CoA <=> ADP + Orthophosphate + Itaconyl-CoA (R02404, EC 6.2.1.5). Catalysed by succinyl-CoA synthetase alpha subunit: sucD; succinyl-CoA synthetase beta subunit: sucC.
Itaconate <=> Itaconyl-CoA. Succinyl-CoA + Itaconate <=> Succinate + Itaconyl-CoA (R02407, EC 2.8.3.-). Catalysed by itaconate CoA-transferase: MRB58_04215.
Glycerone phosphate <=> Methylglyoxal. Glycerone phosphate <=> Methylglyoxal + Orthophosphate (R01016, EC 4.2.3.3). Catalysed by methylglyoxal synthase: MRB58_20260.
D-Ribulose 5-phosphate <=> D-Ribulose. ATP + D-Ribulose <=> ADP + D-Ribulose 5-phosphate (R01526, EC 2.7.1.16). Catalysed by L-ribulokinase: MRB58_08580.
GTP <=> GMP. GTP + H2O <=> GMP + Diphosphate (R00426, EC 3.6.1.9). Catalysed by nucleoside triphosphate diphosphatase: mazG.
GTP <=> Guanosine 3'-diphosphate 5'-triphosphate. ATP + GTP <=> AMP + Guanosine 3'-diphosphate 5'-triphosphate (R00429, EC 2.7.6.5). Catalysed by GTP diphosphokinase / guanosine-3',5'-bis(diphosphate) 3'-diphosphatase: MRB58_17810.
Guanosine 3'-diphosphate 5'-triphosphate <=> Guanosine 3',5'-bis(diphosphate). Guanosine 3'-diphosphate 5'-triphosphate + H2O <=> Guanosine 3',5'-bis(diphosphate) + Orthophosphate (R03409, EC 3.6.1.11, 3.6.1.40). Catalysed by exopolyphosphatase / guanosine-5'-triphosphate,3'-diphosphate pyrophosphatase: MRB58_00340, MRB58_14290.
Guanosine 3',5'-bis(diphosphate) <=> GDP. Guanosine 3',5'-bis(diphosphate) + H2O <=> GDP + Diphosphate (R00336, EC 3.1.7.2). Catalysed by GTP diphosphokinase / guanosine-3',5'-bis(diphosphate) 3'-diphosphatase: MRB58_17810.
GDP <=> GTP. GTP + Pyruvate <=> GDP + Phosphoenolpyruvate (R00430, EC 2.7.1.40). Catalysed by pyruvate kinase: pyk.
GTP <=> 3',5'-Cyclic GMP. GTP <=> 3',5'-Cyclic GMP + Diphosphate (R00434, EC 4.6.1.1). Catalysed by adenylate cyclase: MRB58_14560, MRB58_14565, MRB58_15260, MRB58_15265, MRB58_19340, MRB58_19900, MRB58_20595.
Guanine <=> GMP. GMP + Diphosphate <=> Guanine + 5-Phospho-alpha-D-ribose 1-diphosphate (R01229, EC 2.4.2.22). Catalysed by xanthine phosphoribosyltransferase: gpt (MRB58_18565).
Xanthine <=> Xanthosine 5'-phosphate. Xanthosine 5'-phosphate + Diphosphate <=> Xanthine + 5-Phospho-alpha-D-ribose 1-diphosphate (R02142, EC 2.4.2.22). Catalysed by xanthine phosphoribosyltransferase: gpt.
Xanthosine 5'-phosphate <=> Xanthosine. Xanthosine 5'-phosphate + H2O <=> Xanthosine + Orthophosphate (R02719, EC 3.1.3.5). Catalysed by 5'/3'-nucleotidase: surE.
dGTP <=> dGMP. dGTP + H2O <=> dGMP + Diphosphate (R01855, EC 3.6.1.-). Catalysed by XTP/dITP diphosphohydrolase: rdgB (MRB58_10180).
dGTP <=> Deoxyguanosine. dGTP + H2O <=> Deoxyguanosine + Triphosphate (R01856, EC 3.1.5.1). Catalysed by dGTPase: MRB58_22400.
Deoxyguanosine <=> dGMP. dGMP + H2O <=> Deoxyguanosine + Orthophosphate (R01968, EC 3.1.3.5, 3.1.3.89). Catalysed by 5'/3'-nucleotidase: surE; 5'-nucleotidase: MRB58_06585.
Dihydrofolate <=> Folate. Dihydrofolate + NAD+ <=> Folate + NADH + H+ (R02235, EC 1.5.1.3). Catalysed by dihydrofolate reductase: MRB58_20280.
Folate <=> Tetrahydrofolate. Tetrahydrofolate + 2 NAD+ <=> Folate + 2 NADH + 2 H+ (R00937, EC 1.5.1.3). Catalysed by dihydrofolate reductase: MRB58_20280.
Tetrahydrofolate <=> 10-Formyltetrahydrofolate. 10-Formyltetrahydrofolate + H2O <=> Formate + Tetrahydrofolate (R00944, EC 3.5.1.10). Catalysed by formyltetrahydrofolate deformylase: purU (MRB58_01010).
Folinic acid <=> 5,10-Methenyltetrahydrofolate. ATP + Folinic acid + H+ <=> ADP + Orthophosphate + 5,10-Methenyltetrahydrofolate (R02301, EC 6.3.3.2). Catalysed by 5-formyltetrahydrofolate cyclo-ligase: MRB58_08470.
Tetrahydrofolate <=> 10-Formyltetrahydrofolate. L-Methionyl-tRNA + 10-Formyltetrahydrofolate <=> Tetrahydrofolate + N-Formylmethionyl-tRNA (R03940, EC 2.1.2.9). Catalysed by methionyl-tRNA formyltransferase: fmt (MRB58_02865), MRB58_10200.
Tetrahydrofolate <=> 5,10-Methenyltetrahydrofolate. 5'-Phosphoribosylglycinamide + 5,10-Methenyltetrahydrofolate + H2O <=> 5'-Phosphoribosyl-N-formylglycinamide + Tetrahydrofolate (R04326, EC 2.1.2.2). Catalysed by phosphoribosylglycinamide formyltransferase 1: purN.
Folate <=> Tetrahydrofolate. Tetrahydrofolate + 2 NADP+ <=> Folate + 2 NADPH + 2 H+ (R00940, EC 1.5.1.3). Catalysed by dihydrofolate reductase: MRB58_20280.
Dihydrofolate <=> Folate. Dihydrofolate + NADP+ <=> Folate + NADPH + H+ (R02236, EC 1.5.1.3). Catalysed by dihydrofolate reductase: MRB58_20280.
L-Methionine <=> Methanethiol. O-Acetyl-L-homoserine + Methanethiol <=> L-Methionine + Acetate (R00651, EC 2.5.1.49). Catalysed by O-acetylhomoserine (thiol)-lyase: MRB58_15855.
Thiosulfate <=> Sulfite. Thiosulfate + Cyanide ion <=> Sulfite + Thiocyanate (R01931, EC 2.8.1.1). Catalysed by thiosulfate/3-mercaptopyruvate sulfurtransferase: MRB58_05815.
Adenosine <=> Adenine. Adenosine + Orthophosphate <=> Adenine + alpha-D-Ribose 1-phosphate (R01561, EC 2.4.2.1). Catalysed by purine-nucleoside/S-methyl-5'-thioadenosine phosphorylase / adenosine deaminase: pgeF.
AMP <=> Adenine. AMP + Diphosphate <=> Adenine + 5-Phospho-alpha-D-ribose 1-diphosphate (R00190, EC 2.4.2.7). Catalysed by adenine phosphoribosyltransferase: MRB58_02850.
ATP <=> AMP. ATP + H2O <=> AMP + Diphosphate (R00087, EC 3.6.1.9). Catalysed by nucleoside triphosphate diphosphatase: mazG.
ATP <=> 3',5'-Cyclic AMP. ATP <=> 3',5'-Cyclic AMP + Diphosphate (R00089, EC 4.6.1.1). Catalysed by adenylate cyclase: MRB58_14560, MRB58_14565, MRB58_15260, MRB58_15265, MRB58_19340, MRB58_19900, MRB58_20595.
3',5'-Cyclic AMP <=> AMP. 3',5'-Cyclic AMP + H2O <=> AMP (R00191, EC 3.1.4.53). Catalysed by 3',5'-cyclic-AMP phosphodiesterase: MRB58_00480.
dATP <=> dADP. dATP + Pyruvate <=> dADP + Phosphoenolpyruvate (R01138, EC 2.7.1.40). Catalysed by pyruvate kinase: pyk.
dADP <=> dAMP. ATP + dAMP <=> ADP + dADP (R01547, EC 2.7.4.3). Catalysed by adenylate kinase: MRB58_05115.
dAMP <=> Deoxyadenosine. dAMP + H2O <=> Deoxyadenosine + Orthophosphate (R02088, EC 3.1.3.5, 3.1.3.89). Catalysed by 5'/3'-nucleotidase: surE; 5'-nucleotidase: MRB58_06585.
L-Methionine <=> Methanethiol. L-Methionine + H2O <=> Methanethiol + Ammonia + 2-Oxobutanoate (R00654, EC 4.4.1.11). Catalysed by methionine-gamma-lyase: MRB58_03320.
Cob(I)yrinate a,c diamide <=> Adenosyl cobyrinate a,c diamide. Cob(I)yrinate a,c diamide + ATP <=> Adenosyl cobyrinate a,c diamide + Triphosphate (R05220, EC 2.5.1.17). Catalysed by cob(I)alamin adenosyltransferase: MRB58_13020; cob(I)alamin adenosyltransferase: cobO.
1-(5'-Phosphoribosyl)-5-amino-4-imidazolecarboxamide <=> 5-Amino-4-imidazolecarboxyamide. 1-(5'-Phosphoribosyl)-5-amino-4-imidazolecarboxamide + Diphosphate <=> 5-Amino-4-imidazolecarboxyamide + 5-Phospho-alpha-D-ribose 1-diphosphate (R04378, EC 2.4.2.7). Catalysed by adenine phosphoribosyltransferase: MRB58_02850.
Dimethylallyl diphosphate <=> tRNA containing 6-isopentenyladenosine. Dimethylallyl diphosphate + tRNA adenine <=> Diphosphate + tRNA containing 6-isopentenyladenosine (R01122, EC 2.5.1.75). Catalysed by tRNA dimethylallyltransferase: miaA (MRB58_16170).
3-Methyl-2-oxobutanoic acid <=> L-Valine. L-Valine + H2O + NAD+ <=> 3-Methyl-2-oxobutanoic acid + Ammonia + NADH + H+ (R01434, EC 1.4.1.9). Catalysed by leucine dehydrogenase: MRB58_17020, MRB58_24365.
3-Methyl-2-oxobutanoic acid <=> [Dihydrolipoyllysine-residue (2-methylpropanoyl)transferase] S-(2-methylpropanoyl)dihydrolipoyllysine. 3-Methyl-2-oxobutanoic acid + Enzyme N6-(lipoyl)lysine <=> [Dihydrolipoyllysine-residue (2-methylpropanoyl)transferase] S-(2-methylpropanoyl)dihydrolipoyllysine + CO2 (R01701, EC 1.2.4.4). Catalysed by 2-oxoisovalerate dehydrogenase E1 component subunit alpha: MRB58_15790; 2-oxoisovalerate dehydrogenase E1 component subunit beta: MRB58_15795.
2-Oxobutanoate <=> 2-(alpha-Hydroxypropyl)thiamine diphosphate. 2-Oxobutanoate + Thiamin diphosphate <=> 2-(alpha-Hydroxypropyl)thiamine diphosphate + CO2 (R10996, EC 1.2.4.4). Catalysed by 2-oxoisovalerate dehydrogenase E1 component subunit alpha: MRB58_15790; 2-oxoisovalerate dehydrogenase E1 component subunit beta: MRB58_15795.
2-(alpha-Hydroxypropyl)thiamine diphosphate <=> Enzyme N6-(S-propyldihydrolipoyl)lysine. 2-(alpha-Hydroxypropyl)thiamine diphosphate + Enzyme N6-(lipoyl)lysine <=> Enzyme N6-(S-propyldihydrolipoyl)lysine + Thiamin diphosphate (R10997, EC 1.2.4.4). Catalysed by 2-oxoisovalerate dehydrogenase E1 component subunit alpha: MRB58_15790; 2-oxoisovalerate dehydrogenase E1 component subunit beta: MRB58_15795.
(S)-3-Methyl-2-oxopentanoic acid <=> L-Isoleucine. L-Isoleucine + NAD+ + H2O <=> (S)-3-Methyl-2-oxopentanoic acid + Ammonia + NADH + H+ (R02196, EC 1.4.1.9). Catalysed by leucine dehydrogenase: MRB58_17020, MRB58_24365.
(S)-3-Methyl-2-oxopentanoic acid <=> [Dihydrolipoyllysine-residue (2-methylpropanoyl)transferase] S-(2-methylbutanoyl)dihydrolipoyllysine. (S)-3-Methyl-2-oxopentanoic acid + Enzyme N6-(lipoyl)lysine <=> [Dihydrolipoyllysine-residue (2-methylpropanoyl)transferase] S-(2-methylbutanoyl)dihydrolipoyllysine + CO2 (R04225, EC 1.2.4.4). Catalysed by 2-oxoisovalerate dehydrogenase E1 component subunit alpha: MRB58_15790; 2-oxoisovalerate dehydrogenase E1 component subunit beta: MRB58_15795.
(S)-2-Methylbutanoyl-CoA <=> [Dihydrolipoyllysine-residue (2-methylpropanoyl)transferase] S-(2-methylbutanoyl)dihydrolipoyllysine. (S)-2-Methylbutanoyl-CoA + Enzyme N6-(dihydrolipoyl)lysine <=> CoA + [Dihydrolipoyllysine-residue (2-methylpropanoyl)transferase] S-(2-methylbutanoyl)dihydrolipoyllysine (R03174, EC 2.3.1.168). Catalysed by 2-oxoisovalerate dehydrogenase E2 component (dihydrolipoyl transacylase): MRB58_15800.
alpha-D-Glucose <=> D-Fructose (R00878, EC 5.3.1.5). Catalysed by xylose isomerase: xylA (MRB58_21475).
D-Fructose <=> D-Fructose 6-phosphate. ATP + D-Fructose <=> ADP + D-Fructose 6-phosphate (R00760, EC 2.7.1.4). Catalysed by fructokinase: MRB58_06825, MRB58_19520.
D-Fructose 1-phosphate <=> Glycerone phosphate. D-Fructose 1-phosphate <=> Glycerone phosphate + D-Glyceraldehyde (R02568, EC 4.1.2.13). Catalysed by fructose-bisphosphate aldolase, class I: MRB58_18135.
D-Mannose <=> D-Mannose 6-phosphate. Protein N(pi)-phospho-L-histidine + D-Mannose <=> Protein histidine + D-Mannose 6-phosphate (R02630, EC 2.7.1.191). Catalysed by mannose PTS system EIIA component: MRB58_13510.
alpha-D-Glucose <=> beta-D-Glucose (R01602, EC 5.1.3.3). Catalysed by aldose 1-epimerase: MRB58_02660.
beta-D-Glucose <=> beta-D-Glucose 6-phosphate. ATP + beta-D-Glucose <=> ADP + beta-D-Glucose 6-phosphate (R01600, EC 2.7.1.2). Catalysed by glucokinase: glk.
alpha-D-Glucose <=> Dextrin. Dextrin + H2O <=> D-Glucose + Dextrin (R01791, EC 3.2.1.3). Catalysed by glucoamylase: MRB58_12700.
CTP <=> CMP. CTP + H2O <=> CMP + Diphosphate (R00515, EC 3.6.1.9). Catalysed by nucleoside triphosphate diphosphatase: mazG.
CMP <=> Cytidine. CMP + H2O <=> Cytidine + Orthophosphate (R00511, EC 3.1.3.5). Catalysed by 5'/3'-nucleotidase: surE.
Cytidine <=> Uridine. Cytidine + H2O <=> Uridine + Ammonia (R01878, EC 3.5.4.5). Catalysed by cytidine deaminase: MRB58_04635.
Uracil <=> Cytosine. Cytosine + H2O <=> Uracil + Ammonia (R00974, EC 3.5.4.1). Catalysed by cytosine/creatinine deaminase: MRB58_06450, MRB58_06745, MRB58_18950.
CDP <=> CMP. ATP + CMP <=> ADP + CDP (R00512, EC 2.7.4.25). Catalysed by CMP/dCMP kinase: cmk (MRB58_16985).
dCTP <=> dUTP. dCTP + H2O <=> dUTP + Ammonia (R02325, EC 3.5.4.13). Catalysed by dCTP deaminase: MRB58_14925.
dUDP <=> dUMP. ATP + dUMP <=> ADP + dUDP (R02098, EC 2.7.4.9). Catalysed by dTMP kinase: tmk.
(S)-5-Amino-3-oxohexanoic acid <=> L-3-Aminobutyryl-CoA. (S)-5-Amino-3-oxohexanoic acid + Acetyl-CoA <=> L-3-Aminobutyryl-CoA + Acetoacetate (R10564, EC 2.3.1.247). Catalysed by 3-keto-5-aminohexanoate cleavage enzyme: MRB58_07270.
D-Lysine <=> 6-Amino-2-oxohexanoate. D-Lysine + 2-Oxo acid <=> 6-Amino-2-oxohexanoate + D-Amino acid (R02851, EC 2.6.1.21). Catalysed by D-alanine transaminase: MRB58_22680.
L-Serine <=> D-Serine (R00589, EC 5.1.1.10). Catalysed by amino-acid racemase: MRB58_04610, MRB58_22690.
L-Serine <=> 5,10-Methylenetetrahydromethanopterin. L-Serine + 5,6,7,8-Tetrahydromethanopterin <=> 5,10-Methylenetetrahydromethanopterin + Glycine + H2O (R09099, EC 2.1.2.1). Catalysed by glycine hydroxymethyltransferase: MRB58_18420.
D-Glycerate <=> 2-Hydroxy-3-oxopropanoate. D-Glycerate + NAD+ <=> 2-Hydroxy-3-oxopropanoate + NADH + H+ (R01745, EC 1.1.1.60). Catalysed by 2-hydroxy-3-oxopropionate reductase: MRB58_06030.
D-Glycerate <=> 2-Hydroxy-3-oxopropanoate. D-Glycerate + NADP+ <=> 2-Hydroxy-3-oxopropanoate + NADPH + H+ (R01747, EC 1.1.1.60). Catalysed by 2-hydroxy-3-oxopropionate reductase: MRB58_06030.
N-Acetyl-D-glucosamine <=> N-Acetyl-alpha-D-glucosamine 1-phosphate. N-Acetyl-D-glucosamine + ATP <=> N-Acetyl-alpha-D-glucosamine 1-phosphate + ADP (R08968, EC 2.7.1.162, 2.7.1.-). Catalysed by N-acetylmuramate 1-kinase: tsaE.
Chitobiose <=> N-Acetyl-D-glucosamine. Chitobiose + H2O <=> 2 N-Acetyl-D-glucosamine (R00022, EC 3.2.1.52). Catalysed by beta-N-acetylhexosaminidase: MRB58_02420, nagZ (MRB58_22420), MRB58_22805.
Uroporphyrinogen I <=> Coproporphyrinogen I. Uroporphyrinogen I <=> Coproporphyrinogen I + 4 CO2 (R04972, EC 4.1.1.37). Catalysed by uroporphyrinogen decarboxylase: hemE.
Heme <=> Heme O. Heme + H2O + trans,trans-Farnesyl diphosphate <=> Heme O + Diphosphate (R07411, EC 2.5.1.141). Catalysed by heme o synthase: MRB58_13220.
Heme O <=> Heme A. Heme O + H2O + 2 Acceptor <=> Heme A + 2 Reduced acceptor (R07412, EC 1.17.99.9). Catalysed by heme a synthase: MRB58_15860.
Hydroxyproline <=> L-1-Pyrroline-3-hydroxy-5-carboxylate. Hydroxyproline + NAD+ <=> L-1-Pyrroline-3-hydroxy-5-carboxylate + NADH + H+ (R03291, EC 1.5.1.2). Catalysed by pyrroline-5-carboxylate reductase: proC.
Hydroxyproline <=> L-1-Pyrroline-3-hydroxy-5-carboxylate. Hydroxyproline + NADP+ <=> L-1-Pyrroline-3-hydroxy-5-carboxylate + NADPH + H+ (R03293, EC 1.5.1.2). Catalysed by pyrroline-5-carboxylate reductase: proC.
alpha-D-Ribose 1-phosphate <=> D-Ribose 5-phosphate (R01057, EC 5.4.2.2). Catalysed by phosphomannomutase / phosphoglucomutase: MRB58_03475.
UMP <=> UTP. UTP + H2O <=> UMP + Diphosphate (R00662, EC 3.6.1.9). Catalysed by nucleoside triphosphate diphosphatase: mazG.
UMP <=> Uridine. UMP + H2O <=> Uridine + Orthophosphate (R00963, EC 3.1.3.5). Catalysed by 5'/3'-nucleotidase: surE.
UMP <=> Uracil. UMP + Diphosphate <=> Uracil + 5-Phospho-alpha-D-ribose 1-diphosphate (R00966, EC 2.4.2.9). Catalysed by uracil phosphoribosyltransferase: upp (MRB58_02620).
Thiamin diphosphate <=> Thiamin triphosphate. Thiamin diphosphate + ADP <=> Thiamin triphosphate + AMP (R11319, EC 2.7.4.3). Catalysed by adenylate kinase: MRB58_05115.
Inositol 1-phosphate <=> myo-Inositol. Inositol 1-phosphate + H2O <=> myo-Inositol + Orthophosphate (R01185, EC 3.1.3.25). Catalysed by myo-inositol-1(or 4)-monophosphatase: MRB58_08710, MRB58_18160.
Links Menaquinol and Menaquinone. 2 Menaquinol + Oxygen + n H+ <=> 2 Menaquinone + 2 H2O + n H+ (R09492, EC 7.1.1.5). Catalysed by cytochrome aa3-600 menaquinol oxidase subunit II: MRB58_11860.
4-Hydroxybenzoate <=> 3,4-Dihydroxybenzoate. 4-Hydroxybenzoate + Oxygen + NADPH + H+ <=> 3,4-Dihydroxybenzoate + NADP+ + H2O (R01298, EC 1.14.13.2). Catalysed by p-hydroxybenzoate 3-monooxygenase: pobA (MRB58_04675).
2-Polyprenyl-6-methoxy-1,4-benzoquinone <=> 2-Polyprenyl-3-methyl-6-methoxy-1,4-benzoquinone. 2-Polyprenyl-6-methoxy-1,4-benzoquinone + S-Adenosyl-L-methionine <=> 2-Polyprenyl-3-methyl-6-methoxy-1,4-benzoquinone + S-Adenosyl-L-homocysteine (R08774). Catalysed by demethylmenaquinone methyltransferase / 2-methoxy-6-polyprenyl-1,4-benzoquinol methylase: ubiE.
Links Ubiquinol and Ubiquinone. 2 Ubiquinol + Oxygen + 4 H+ <=> 2 Ubiquinone + 2 H2O + 4 H+ (R11325, EC 7.1.1.7). Catalysed by cytochrome bd ubiquinol oxidase subunit I: MRB58_20140; cytochrome bd ubiquinol oxidase subunit II: cydB (MRB58_20135).
Links Ubiquinol and Ubiquinone. 2 Ubiquinol + Oxygen + 8 H+ <=> 2 Ubiquinone + 2 H2O + 8 H+ (R11335, EC 7.1.1.3). Catalysed by cytochrome o ubiquinol oxidase subunit II: cyoA (MRB58_03845), MRB58_12735; cytochrome o ubiquinol oxidase subunit I: cyoB (MRB58_03840), MRB58_12730.
meso-2,6-Diaminoheptanedioate <=> UDP-N-acetylmuramoyl-L-alanyl-gamma-D-glutamyl-meso-2,6-diaminopimelate. ATP + UDP-N-acetylmuramoyl-L-alanyl-D-glutamate + meso-2,6-Diaminoheptanedioate <=> ADP + Orthophosphate + UDP-N-acetylmuramoyl-L-alanyl-gamma-D-glutamyl-meso-2,6-diaminopimelate (R02788, EC 6.3.2.13). Catalysed by UDP-N-acetylmuramoyl-L-alanyl-D-glutamate--2,6-diaminopimelate ligase: MRB58_17415.
UDP-N-acetylmuramoyl-L-alanyl-gamma-D-glutamyl-meso-2,6-diaminopimelate <=> UDP-N-acetylmuramoyl-L-alanyl-D-glutamyl-6-carboxy-L-lysyl-D-alanyl-D-alanine. ATP + UDP-N-acetylmuramoyl-L-alanyl-gamma-D-glutamyl-meso-2,6-diaminopimelate + D-Alanyl-D-alanine <=> ADP + Orthophosphate + UDP-N-acetylmuramoyl-L-alanyl-D-glutamyl-6-carboxy-L-lysyl-D-alanyl-D-alanine (R04617, EC 6.3.2.10). Catalysed by UDP-N-acetylmuramoyl-tripeptide--D-alanyl-D-alanine ligase: murF (MRB58_17420).
UDP-N-acetylmuramoyl-L-alanyl-D-glutamyl-6-carboxy-L-lysyl-D-alanyl-D-alanine <=> Undecaprenyl-diphospho-N-acetylmuramoyl-L-alanyl-D-glutamyl-meso-2,6-diaminopimeloyl-D-alanyl-D-alanine. UDP-N-acetylmuramoyl-L-alanyl-D-glutamyl-6-carboxy-L-lysyl-D-alanyl-D-alanine + di-trans,poly-cis-Undecaprenyl phosphate <=> UMP + Undecaprenyl-diphospho-N-acetylmuramoyl-L-alanyl-D-glutamyl-meso-2,6-diaminopimeloyl-D-alanyl-D-alanine (R05630, EC 2.7.8.13). Catalysed by phospho-N-acetylmuramoyl-pentapeptide-transferase: mraY (MRB58_17425).
